Streptomycin biosynthesis in Lacticaseibacillus rhamnosus
Subsystem of Lactobacillus rhamnosus strain Lrh29 (Tjmoutinho/Lactobacillus), a genome-scale metabolic model of Lacticaseibacillus rhamnosus. It holds 8 reactions and 9 genes.
The model file names no subsystems; reactions are grouped by the subsystem or pathway that their identifiers have in BiGG, VMH, KEGG or MetaCyc, so a group may be only a fragment of its pathway.

1. dTTP:alpha-D-glucose-1-phosphate thymidylyltransferase, EC 2.7.7.24
   Glucose-1-phosphate + TTP ⇌ PPi + dTDPglucose  (cytosol)
   Genes: 47715_._141_._peg_._1545

2. dTDPglucose 4,6-hydro-lyase, EC 4.2.1.46
   dTDPglucose → H2O + dTDP-4-oxo-6-deoxy-D-glucose  (cytosol)
   Genes: 47715_._141_._peg_._1547

3. dTDP-4-dehydro-6-deoxy-D-glucose 3,5-epimerase, EC 5.1.3.13
   dTDP-4-oxo-6-deoxy-D-glucose ⇌ dTDP-4-oxo-L-rhamnose  (cytosol)
   Genes: 47715_._141_._peg_._1546 or 47715_._141_._peg_._584

4. dTDP-6-deoxy-L-mannose:NADP+ 4-oxidoreductase, EC 1.1.1.133
   NADP + dTDP-rhamnose ⇌ NADPH + H+ + dTDP-4-oxo-L-rhamnose  (cytosol)
   Genes: 47715_._141_._peg_._1548 or 47715_._141_._peg_._1548

5. 1D-myo-Inositol 3-phosphate phosphohydrolase, EC 3.1.3.25
   H2O + Inositol 3-phosphate → Phosphate + L-Inositol  (cytosol)
   Genes: 47715_._141_._peg_._514

6. myo-Inositol:NAD+ 2-oxidoreductase, EC 1.1.1.18
   NAD + L-Inositol ⇌ NADH + H+ + 2-Inosose  (cytosol)
   Genes: 47715_._141_._peg_._2564

7. ATP:streptomycin 6-phosphotransferase, EC 2.7.1.72
   ATP + Streptomycin ⇌ ADP + Streptomycin 6-phosphate  (cytosol)
   Genes: 47715_._141_._peg_._1419

8. ATP:D-glucose 6-phosphotransferase, EC 2.7.1.1, 2.7.1.2
   ATP + D-Glucose ⇌ ADP + H+ + D-glucose-6-phosphate  (cytosol)
   Genes: 47715_._141_._peg_._1896